Pathway: Pyruvate metabolism - Rhodococcus sp. NJ-530
KEGG pathway rhon00620
Organism: Rhodococcus sp. NJ-530 (Prokaryotes > Bacteria > Actinomycetota > Rhodococcus)
Genes are placed on KEGG's reference pathway by orthology. The organism may not use every step.
Only part of this genome's gene assignments is listed here.
Class: Metabolism > Carbohydrate metabolism

Reactions:
* [Dihydrolipoyllysine-residue acetyltransferase] S-acetyldihydrolipoyllysine <=> Acetyl-CoA + Enzyme N6-(dihydrolipoyl)lysine. Acetyl-CoA + Enzyme N6-(dihydrolipoyl)lysine <=> CoA + [Dihydrolipoyllysine-residue acetyltransferase] S-acetyldihydrolipoyllysine (R02569, EC 2.3.1.12). Catalysed by pyruvate dehydrogenase E2 component (dihydrolipoyllysine-residue acetyltransferase): EHW12_24820.
* Enzyme N6-(dihydrolipoyl)lysine <=> Enzyme N6-(lipoyl)lysine. Enzyme N6-(dihydrolipoyl)lysine + NAD+ <=> Enzyme N6-(lipoyl)lysine + NADH + H+ (R07618, EC 1.8.1.4). Catalysed by dihydrolipoyl dehydrogenase: lpdA (EHW12_07580), lpdA (EHW12_22810), lpdA (EHW12_24845), lpdA (EHW12_29655).
* Phosphoenolpyruvate => Pyruvate. ATP + Pyruvate <=> ADP + Phosphoenolpyruvate (R00200, EC 2.7.1.40). Catalysed by pyruvate kinase: pyk (EHW12_16265).
* Acetate <=> Acetyl adenylate. ATP + Acetate <=> Diphosphate + Acetyl adenylate (R00316, EC 6.2.1.1). Catalysed by acetyl-CoA synthetase: EHW12_28530.
* Acetyl adenylate <=> Acetyl-CoA. Acetyl adenylate + CoA <=> AMP + Acetyl-CoA (R00236, EC 6.2.1.1). Catalysed by acetyl-CoA synthetase: EHW12_28530.
* Phosphoenolpyruvate => Pyruvate. Nucleoside triphosphate + Pyruvate <=> NDP + Phosphoenolpyruvate (R02320, EC 2.7.1.40). Catalysed by pyruvate kinase: pyk.
* Acetaldehyde <=> Acetate. Acetaldehyde + NAD+ + H2O <=> Acetate + NADH + H+ (R00710, EC 1.2.1.3). Catalysed by aldehyde dehydrogenase (NAD+): EHW12_16445.
